Reactions with no subsystem in an organism or community that the file does not name (part 4 of 5)
Subsystem of bin_018 (David-Lee86/min-com-choc), a genome-scale metabolic model of an organism or community that the file does not name. It holds 794 reactions and 699 genes.

513. (E)-4-hydroxy-3-methylbut-2-en-1-yl-diphosphate:oxidized ferredoxin oxidoreductase
   (E)-4-hydroxy-3-methylbut-2-en-1-yl diphosphate + 2 an oxidized ferredoxin [iron-sulfur] cluster + H2O <=> 2-C-methyl-D-erythritol-2,4-cyclodiphosphate + 2 a reduced ferredoxin [iron-sulfur] cluster + H+  (cytosol)
   Genes: (bin_018_contig164_16344_17054_-) or (bin_018_contig164_16123_16320_-) or (bin_018_contig164_17063_17290_-)

514. 4-carboxymethylenebut-2-en-4-olide lactonohydrolase
   trans-dienelactone + H2O => H+ + 2-maleylacetate  (cytosol)
   Genes: (bin_018_contig78_13240_13986_-) or (bin_018_contig104_5097_5240_+)

515. 5,6-Dihydrothymine:NAD+ oxidoreductase
   5,6-dihydrothymine + NAD+ <=> thymine + NADH + H+  (cytosol)
   Genes: (bin_018_contig68_24957_26072_-) or (bin_018_contig68_23996_24790_-) or (bin_018_contig68_23454_23900_-)

516. 5-Methylcytosine aminohydrolase
   5-methylcytosine + H2O + H+ <=> thymine + ammonium  (cytosol)
   Genes: (bin_018_contig12_53496_53960_-) or (bin_018_contig46_1_660_-)

517. L-N-carbamoylase
   an N-carbamoyl-L-amino acid + H2O + 2 H+ => an L-amino acid + ammonium + CO2  (cytosol)
   Genes: bin_018_contig68_22155_23405_-

518. rxn03801
   2-chloro-cis-dienelactone + H2O => H+ + 2-chloromaleylacetate  (cytosol)
   Genes: (bin_018_contig78_13240_13986_-) or (bin_018_contig104_5097_5240_+)

519. glycerate kinase
   D-glycerate + ATP <=> H+ + 2-phospho-D-glycerate + ADP  (cytosol)
   Genes: (bin_018_contig21_5069_6022_+) or (bin_018_contig21_6178_6327_+)

520. RXN-15510
   a [protein]-Nπ-phospho-L-histidine + 2-phospho-D-glycerate <=> a [protein]-L-histidine + 2,3-diphospho-D-glycerate  (cytosol)

521. RXN-15509
   a [protein]-L-histidine + 2,3-diphospho-D-glycerate <=> a [protein]-Nπ-phospho-L-histidine + 2/3-phospho-D-glycerate  (cytosol)

522. RXN-15512
   a [protein]-Nπ-phospho-L-histidine + 2/3-phospho-D-glycerate <=> a [protein]-L-histidine + 2,3-diphospho-D-glycerate  (cytosol)

523. RXN-15511
   a [protein]-L-histidine + 2,3-diphospho-D-glycerate <=> a [protein]-Nπ-phospho-L-histidine + 3-phospho-D-glycerate  (cytosol)

524. 2.7.13.3-RXN
   a [protein]-L-histidine + ATP => a [protein]-N-phospho-L-histidine + ADP + H+  (cytosol)
   Genes: (bin_018_contig26_39408_40214_-) or (bin_018_contig184_11247_11735_-) or (bin_018_contig184_9833_10141_-) or (bin_018_contig71_2223_2861_-) or (bin_018_contig76_5044_6564_-) or (bin_018_contig184_10881_11237_-) or (bin_018_contig26_38918_39400_-) or (bin_018_contig26_38392_38871_-) or (bin_018_contig153_9579_9710_-) or (bin_018_contig10_3277_3855_-) or (bin_018_contig184_10275_10439_-) or (bin_018_contig153_9178_9312_-) or (bin_018_contig153_8854_9168_-) or (bin_018_contig161_33307_35316_+) or (bin_018_contig71_3116_3481_-)

525. RXN-9887
   5-chloro-trans-dienelactone + H2O => 5-chloromaleylacetate + H+  (cytosol)
   Genes: (bin_018_contig78_13240_13986_-) or (bin_018_contig104_5097_5240_+)

526. S-Adenosyl-L-homocysteine:N-acetylserotonin O-methyltransferase
   S-adenosyl-L-methionine + N-acetyl-serotonin => H+ + S-adenosyl-L-homocysteine + melatonin  (cytosol)
   Genes: bin_018_contig164_12440_12748_-

527. ABC-11-RXN.cp
   ATP [cytosol] + a ferric hydroxamate complex [extracellular] + H2O [cytosol] => ADP [cytosol] + phosphate [cytosol] + a ferric hydroxamate complex [cytosol] + H+ [cytosol]
   Genes: (bin_018_contig74_21458_21967_-) or (bin_018_contig185_7961_8254_-) or (bin_018_contig185_8247_8549_-) or (bin_018_contig74_21936_22217_-)

528. 4-carboxymethylenebut-2-en-4-olide lactonohydrolase
   2,5-dichloro-trans-dienelactone + H2O => 2,5-dichloromaleylacetate + H+  (cytosol)
   Genes: (bin_018_contig78_13240_13986_-) or (bin_018_contig104_5097_5240_+)

529. ABC-10-RXN.cp
   ATP [cytosol] + iron(III)-enterobactin complex [extracellular] + H2O [cytosol] => ADP [cytosol] + phosphate [cytosol] + iron(III)-enterobactin complex [cytosol] + H+ [cytosol]
   Genes: (bin_018_contig74_21458_21967_-) or (bin_018_contig185_7961_8254_-) or (bin_018_contig185_8247_8549_-) or (bin_018_contig74_21936_22217_-)

530. RXN0-1241
   S-adenosyl-L-methionine + a [release factor]-L-glutamine => a [release factor]-N5-methyl-L-glutamine + S-adenosyl-L-homocysteine + H+  (cytosol)
   Genes: bin_018_contig164_12440_12748_-

531. RXN-11217
   hydantoin + H2O <=> N-carbamoylglycine + H+  (cytosol)
   Genes: (bin_018_contig68_18572_18886_-) or (bin_018_contig68_18837_19862_-)

532. Fe(III)dicitrate-ABC transport
   ATP [cytosol] + iron(III) dicitrate [extracellular] + H2O [cytosol] => ADP [cytosol] + phosphate [cytosol] + iron(III) dicitrate [cytosol] + H+ [cytosol]
   Genes: (bin_018_contig74_21458_21967_-) or (bin_018_contig185_7961_8254_-) or (bin_018_contig185_8247_8549_-) or (bin_018_contig74_21936_22217_-)

533. 4-Carboxymethylenebut-2-en-4-olide lactonohydrolase
   cis-dienelactone + H2O => 2-maleylacetate + H+  (cytosol)
   Genes: (bin_018_contig78_13240_13986_-) or (bin_018_contig104_5097_5240_+)

534. GDP-Man:DolP mannosyltransferase
   GDP-α-D-mannose + a dolichyl phosphate => a dolichyl β-D-mannosyl phosphate + GDP  (cytosol)
   Genes: bin_018_contig203_8620_9288_+

535. RXN-16602
   ω-saturated C55 dolichol phosphate + GDP-α-D-mannose <=> β-D-mannosyl-(C55 ω-saturated dolichyl phosphate) + GDP  (cytosol)
   Genes: bin_018_contig203_8620_9288_+

536. ribose ABC transporter
   D-ribose [extracellular] + ATP [cytosol] + H2O [cytosol] => D-ribose [cytosol] + ADP [cytosol] + phosphate [cytosol] + H+ [cytosol]
   Genes: (bin_018_contig201_9360_9566_-) or (bin_018_contig99_7106_7300_-) or (bin_018_contig116_7261_7548_+) or (bin_018_contig201_8660_9370_-) or (bin_018_contig99_7362_8228_-) or (bin_018_contig201_9610_10269_-)

537. 23S rRNA pseudouridine2605 synthase
   uridine2605 in 23S rRNA => a pseudouridine2605 in 23S rRNA  (cytosol)
   Genes: (bin_018_contig12_54705_54974_+) or (bin_018_contig12_55031_55492_+)

538. ATP:pantothenate 4'-phosphotransferase
   (R)-pantothenate + ATP <=> H+ + (R)-4'-phosphopantothenate + ADP  (cytosol)
   Genes: bin_018_contig66_6750_7547_-

539. RXN-22914
   (R)-4'-phosphopantothenate + CTP + H+ => (R)-4'-phosphopantothenoyl-cytidylate + diphosphate  (cytosol)

540. RXN-20789
   UDP-N-acetyl-α-D-glucosamine + a (3R)-3-hydroxydecanoyl-[acp] => UDP-3-O-[(3R)-3-hydroxydecanoyl]-N-acetyl-α-D-glucosamine + a soluble [acyl-carrier protein]  (cytosol)
   Genes: bin_018_contig131_12561_13010_+

541. RXN-22246
   (3R)-3-hydroxyhexadecanoyl-[acp] + UDP-N-acetyl-α-D-glucosamine => UDP-3-O-[(3R)-3-hydroxyhexanoyl]-N-acetyl-α-D-glucosamine + a soluble [acyl-carrier protein]  (cytosol)
   Genes: bin_018_contig131_12561_13010_+

542. RXN-18603
   an oxidized [NrfB protein] [extracellular] + e- [cytosol] => a reduced [NrfB protein] [extracellular]

543. RXN-22591
   a peptidoglycan + H2O => a peptidoglycan with N-acetyl-β-D-glucosamine at the reducing end + a peptidoglycan with N-acetylmuramoyl-pentapeptide at the non-reducing end  (cytosol)
   Genes: (bin_018_contig185_5726_6736_-) or (bin_018_contig185_4915_5640_-) or (bin_018_contig185_4593_4844_-)

544. RXN-15831
   an oxidized CycA1 cytochrome [extracellular] + e- [cytosol] => a reduced CycA1 cytochrome [extracellular]

545. RXN-22612
   a peptidoglycan (L. plantarum) + H2O => a peptidoglycan with N-acetyl-β-D-glucosamine at the reducing end (L. plantarum) + a peptidoglycan with N-acetylmuramoyl-pentadepsipeptide at the non-reducing end (L. plantarum)  (cytosol)
   Genes: (bin_018_contig185_5726_6736_-) or (bin_018_contig185_4915_5640_-) or (bin_018_contig185_4593_4844_-)

546. RXN-22244
   UDP-N-acetyl-α-D-glucosamine + a (3R)-3-hydroxy-13-methyltetradecanoyl-[acp] => UDP-3-O-[(3R)-3-hydroxy-13-methyltetradecanoyl]-N-acetyl-α-D-glucosamine + a soluble [acyl-carrier protein]  (cytosol)
   Genes: bin_018_contig131_12561_13010_+

547. RXN-22502
   UDP-N-acetyl-α-D-glucosamine + galactosyl2-(glucosyl)2-(heptosyl)3-Kdo2-lipid A-bisphosphate (Salmonella typhimurium) => lipid A-core oligosaccharide (Salmonella typhimurium) + UDP + H+  (cytosol)
   Genes: (bin_018_contig162_1490_2110_+) or (bin_018_contig162_2103_2300_+)

548. 4-hydroxyphenylpyruvate carboxy-lyase
   3-(4-hydroxyphenyl)pyruvate + H+ => (4-hydroxyphenyl)acetaldehyde + CO2  (cytosol)

549. RXN-21432
   N-acetyl-β-D-glucosaminyl-(1 → 4)-N-acetyl-β-D-muramate + H2O => N-acetyl-β-D-glucosamine + N-acetyl-D-muramate  (cytosol)
   Genes: (bin_018_contig185_5726_6736_-) or (bin_018_contig185_4915_5640_-) or (bin_018_contig185_4593_4844_-)

550. decarboxylase
   H+ + 4-(methylsulfanyl)-2-oxobutanoate => 3-(methylsulfanyl)propanal + CO2  (cytosol)
   Genes: (bin_018_contig65_7061_7399_+) or (bin_018_contig65_6770_6913_+) or (bin_018_contig65_6588_6755_+) or (bin_018_contig65_5877_6506_+)

551. 6-O-cis-keto-mycolyl-trehalose-6-phosphatase
   6-O-cis-keto-mycolyl-trehalose 6-phosphate + H2O => trehalose-cis-keto-mono-mycolate + phosphate  (cytosol)
   Genes: bin_018_contig203_2183_2608_-

552. chitotriose β-N-acetylglucosaminidase
   N,N',N''-triacetylchitotriose + H2O => N,N'-diacetylchitobiose + N-Acetyl-D-glucosamine  (cytosol)
   Genes: (bin_018_contig185_5726_6736_-) or (bin_018_contig185_4915_5640_-) or (bin_018_contig185_4593_4844_-)

553. N,N'-diacetylchitobiose β-N-acetylglucosaminidase
   N,N'-diacetylchitobiose + H2O => 2 N-Acetyl-D-glucosamine  (cytosol)
   Genes: (bin_018_contig185_5726_6736_-) or (bin_018_contig185_4915_5640_-) or (bin_018_contig185_4593_4844_-)

554. 2-(acetylamino)-4-O-[2-(acetylamino)-2-deoxy-beta-D-glucopyranosyl]-2-deoxy-D-glucopyranose acetylhydrolase
   N,N'-diacetylchitobiose + H2O => N-acetyl-β-D-glucosaminyl-(1→4)-D-glucosamine + acetate  (cytosol)
   Genes: bin_018_contig29_883_1722_-

555. 6-O-trans-methoxy-mycolyl-trehalose-6-phosphatase
   6-O-trans-methoxy-mycolyl-trehalose 6-phosphate + H2O => trehalose-trans-methoxy-mono-mycolate + phosphate  (cytosol)
   Genes: bin_018_contig203_2183_2608_-

556. RXN-14455
   Cu+ [cytosol] + ATP [cytosol] + H2O [cytosol] => Cu+ [extracellular] + ADP [cytosol] + phosphate [cytosol] + H+ [cytosol]
   Genes: (bin_018_contig64_2575_3198_-) or (bin_018_contig64_1413_1946_-) or (bin_018_contig64_3230_3469_-) or (bin_018_contig64_2226_2558_-)

557. 6-O-cis-methoxy-mycolyl-trehalose-6-phosphatase
   6-O-cis-methoxy-mycolyl-trehalose 6-phosphate + H2O => trehalose-cis-methoxy-mono-mycolate + phosphate  (cytosol)
   Genes: bin_018_contig203_2183_2608_-

558. RXN-18581
   an oxidized [NapC protein] [extracellular] + e- [cytosol] => a reduced [NapC protein] [extracellular]

559. 3.2.1.52-RXN
   an N-acetyl-β-D-hexosaminide + H2O => an N-acetyl-β-D-hexosamine + an alcohol  (cytosol)
   Genes: (bin_018_contig185_5726_6736_-) or (bin_018_contig185_4915_5640_-) or (bin_018_contig185_4593_4844_-)

560. 6-O-trans-keto-mycolyl-trehalose-6-phosphatase
   6-O-trans-keto-mycolyl-trehalose 6-phosphate + H2O => trehalose-trans-keto-mono-mycolate + phosphate  (cytosol)
   Genes: bin_018_contig203_2183_2608_-

561. 6-O-mycolyl-trehalose-6-phosphatase
   6-O-α-mycolyl-trehalose 6-phosphate + H2O => α, α'-trehalose 6-α-mycolate + phosphate  (cytosol)
   Genes: bin_018_contig203_2183_2608_-

562. Sedoheptulose 1,7-bisphosphate 1-phosphohydrolase
   H2O + D-sedoheptulose 1,7-bisphosphate => D-sedoheptulose 7-phosphate + phosphate  (cytosol)
   Genes: bin_018_contig161_4741_5589_-

563. D-fructose 1,6-diphosphatase
   β-D-fructofuranose 1,6-bisphosphate + H2O => β-D-fructofuranose 6-phosphate + phosphate  (cytosol)
   Genes: bin_018_contig161_4741_5589_-

564. rxn11040
   D-gluconate 6-phosphate + NAD+ <=> D-ribulose 5-phosphate + CO2 + NADH  (cytosol)
   Genes: (bin_018_contig121_4000_4518_-) or (bin_018_contig121_3516_3923_-)

565. TRANS-RXN-218.cd
   2 H+ [cytosol] => 2 H+ [extracellular]

566. destabilase
   a [protein]-L-glutamine + H2O <=> a [protein]-α-L-glutamate + ammonium  (cytosol)
   Genes: (bin_018_contig161_36578_37168_+) or (bin_018_contig161_37233_37637_+)

567. CHER-RXN
   S-adenosyl-L-methionine + a [protein]-α-L-glutamate => S-adenosyl-L-homocysteine + a [protein]-L-glutamate-O5-methyl-ester  (cytosol)
   Genes: bin_018_contig161_35961_36578_+

568. CheB methylesterase
   a [protein]-L-glutamate-O5-methyl-ester + H2O => a [protein]-α-L-glutamate + methanol + H+  (cytosol)
   Genes: (bin_018_contig161_36578_37168_+) or (bin_018_contig161_37233_37637_+)

569. Hydorogen-peroxide:hydrogen-peroxide oxidoreductase
   methanol + hydrogen peroxide => formaldehyde + 2 H2O  (cytosol)
   Genes: (bin_018_contig7_1175_1690_+) or (bin_018_contig186_7672_7860_+) or (bin_018_contig186_5819_7168_+) or (bin_018_contig7_1841_2410_+)

570. proton transport via diffusion (extracellular to periplasm)
   H+ [cytosol] => H+ [extracellular]

571. RXN2B4Q-66
   a 27-hydroxyoctacosanoyl-[acp] + α-Kdo-(2->4)-α-Kdo-(2→6)-lipid IVA (Brucella) => α-Kdo-(2->4)-α-Kdo-(2->6)-(27-hydroxyoctacosanoyl)-lipid IVA (Brucella) + a soluble [acyl-carrier protein]  (cytosol)
   Genes: (bin_018_contig185_18599_19156_-) or (bin_018_contig185_18370_18546_-)

572. L-lysyl-tRNA:phosphatidylglycerol 3-O-lysyltransferase
   a phosphatidylglycerol + an L-lysyl-[tRNALys] => 3-O-L-lysyl-1-O-phosphatidylglycerol + a tRNALys  (cytosol)
   Genes: bin_018_contig62_11993_12577_-

573. Orthophosphate-ABC transport
   ATP [cytosol] + phosphate [extracellular] + H2O [cytosol] => ADP [cytosol] + 2 phosphate [cytosol] + H+ [cytosol]
   Genes: bin_018_contig58_1124_1264_-

574. RXN-22326
   arsenate [extracellular] + ATP [cytosol] + H2O [cytosol] => arsenate [cytosol] + ADP [cytosol] + phosphate [cytosol] + H+ [cytosol]
   Genes: bin_018_contig58_1124_1264_-

575. PECTINESTERASE-RXN
   a pectin + H2O => a pectate + methanol + H+  (cytosol)
   Genes: bin_018_contig161_3028_3570_+

576. RXN2DNV-6
   a stearoyl-[acp] + α-Kdo-(2->4)-α-Kdo-(2->6)-lipid IVA (H. pylori) => α-Kdo-(2->4)-α-Kdo-(2->6)-(octadecanoyl)-lipid IVA (H. pylori) + a soluble [acyl-carrier protein]  (cytosol)
   Genes: (bin_018_contig185_18599_19156_-) or (bin_018_contig185_18370_18546_-)

577. 23S rRNA (uridine2552-2'-O)-methyltransferase
   S-adenosyl-L-methionine + uridine2552 in 23S rRNA => a 2'-O-methyluridine2552 in 23S rRNA + S-adenosyl-L-homocysteine + H+  (cytosol)
   Genes: bin_018_contig202_6084_6281_+

578. RXN-2102
   a methyl-esterified homogalacturonan + H2O => a homogalacturonan + methanol + H+  (cytosol)
   Genes: bin_018_contig161_3028_3570_+

579. (1->4)-alpha-D-galacturonan lyase
   a homogalacturonan => a homogalacturonan + an unsaturated pectate oligosaccharide  (cytosol)
   Genes: bin_018_contig161_3028_3570_+

580. 23S rRNA (pseudouridine1915-N3)-methyltransferase
   S-adenosyl-L-methionine + a pseudouridine1915 in 23S rRNA => S-adenosyl-L-homocysteine + an N3-methylpseudouridine1915 in 23S rRNA + H+  (cytosol)
   Genes: bin_018_contig57_3726_4121_-

581. RXN-17737
   a 1-(1-alkenyl)-sn-glycero-3-phosphocholine + H2O => a 1-alk-1-enyl-sn-glycerol + phosphocholine + H+  (cytosol)
   Genes: (bin_018_contig103_284_670_-) or (bin_018_contig134_3871_5898_-) or (bin_018_contig43_2_766_-)

582. RXN2B4Q-56
   a palmitoyl-[acp] + α-Kdo-(2->4)-α-Kdo-(2→6)-lipid IVA (Brucella) => α-Kdo-(2->4)-α-Kdo-(2->6)-(palmitoyl)-lipid IVA (Brucella) + a soluble [acyl-carrier protein]  (cytosol)
   Genes: (bin_018_contig185_18599_19156_-) or (bin_018_contig185_18370_18546_-)

583. RXN-17750
   a plasmenylcholine + H2O => a 2-acyl-1-Z-alk-1-enyl-sn-glycerol + phosphocholine + H+  (cytosol)
   Genes: (bin_018_contig103_284_670_-) or (bin_018_contig134_3871_5898_-) or (bin_018_contig43_2_766_-)

584. RXN-17734
   a plasmenylethanolamine + H2O <=> a 2-acyl-1-Z-alk-1-enyl-sn-glycerol + O-phosphoethanolamine + H+  (cytosol)
   Genes: (bin_018_contig103_284_670_-) or (bin_018_contig134_3871_5898_-) or (bin_018_contig43_2_766_-)

585. 16S rRNA (cytosine967-C5)-methyltransferase
   S-adenosyl-L-methionine + a cytosine967 in 16S rRNA => a 5-methylcytosine967 in 16S rRNA + S-adenosyl-L-homocysteine + H+  (cytosol)
   Genes: (bin_018_contig202_1486_1665_-) or (bin_018_contig38_19324_19692_+) or (bin_018_contig38_18487_19065_+) or (bin_018_contig202_1735_2376_-) or (bin_018_contig38_18980_19327_+)

586. DPP IV/CD26
   a dipeptidyl-peptidase IV substrate + H2O => a dipeptide + a peptide + 2 H+  (cytosol)
   Genes: (bin_018_contig56_3605_4006_-) or (bin_018_contig56_3006_3530_-) or (bin_018_contig56_1919_2620_-)

587. MDP
   H2O + a dipeptide => 2 a proteinogenic amino acid  (cytosol)
   Genes: (bin_018_contig136_3547_4143_-) or (bin_018_contig136_4140_4553_-)

588. RXN-20534
   a 1-acyl-2-arachidonoyl-phosphatidylcholine + H2O => an 1-acyl-2-arachidonoyl-sn-glycerol + phosphocholine + H+  (cytosol)
   Genes: (bin_018_contig103_284_670_-) or (bin_018_contig134_3871_5898_-) or (bin_018_contig43_2_766_-)

589. 2-Amino-4-hydroxy-6-(erythro-1,2,3-trihydroxypropyl)
   7,8-dihydroneopterin 3'-triphosphate => (6R)-6-pyruvoyl-5,6,7,8-tetrahydropterin + triphosphate + H+  (cytosol)
   Genes: bin_018_contig161_25791_26324_-

590. RNA*DNA hybrid ribonucleotidohydrolase
   a RNA-DNA hybrid + H2O => DNA + a nucleoside 5'-monophosphate  (cytosol)
   Genes: bin_018_contig55_11959_12342_+

591. RXN-17738
   a 1-O-(alk-1-enyl)-sn-glycero-3-phosphoethanolamine + H2O => a 1-alk-1-enyl-sn-glycerol + O-phosphoethanolamine + H+  (cytosol)
   Genes: (bin_018_contig103_284_670_-) or (bin_018_contig134_3871_5898_-) or (bin_018_contig43_2_766_-)

592. 2-Phosphoglycolate phosphohydrolase
   H2O + 2-phosphoglycolate => glycolate + phosphate  (cytosol)
   Genes: (bin_018_contig185_1731_1865_-) or (bin_018_contig185_1441_1689_-)

593. 2-Methyl-4-amino-5-hydroxymethylpyrimidine-diphosphate:4-methyl-5-
   4-methyl-5-(2-phosphooxyethyl)thiazole + 4-amino-2-methyl-5-(diphosphooxymethyl)pyrimidine + H+ => thiamine phosphate + diphosphate  (cytosol)
   Genes: (bin_018_contig50_470_877_-) or (bin_018_contig79_5041_5619_-)

594. 1-Aminocyclopropane-1-carboxylate endolyase (deaminating)
   H2O + 1-aminocyclopropane-1-carboxylate => ammonium + 2-oxobutanoate  (cytosol)
   Genes: bin_018_contig185_14208_15224_-

595. RXN-15149
   1-aminocyclopropane-1-carboxylate <=> (2Z)-2-aminobut-2-enoate + H+  (cytosol)

596. RXN-10857
   7,8-dihydromonapterin => glycolaldehyde + 6-(hydroxymethyl)-7,8-dihydropterin  (cytosol)
   Genes: (bin_018_contig161_24248_24802_+) or (bin_018_contig161_24703_25137_+)

597. RXN-20673
   3-deoxy-D-arabino-heptulosonate 7-phosphate => 3-deoxy-D-arabino-heptulopyranuronate 7-phosphate  (cytosol)

598. RXN-20674
   3-deoxy-D-arabino-heptulopyranuronate 7-phosphate => 3-dehydroquinate + phosphate  (cytosol)

599. RXN-15733
   6-[1-hydroxyethyl]-7-methyl-7,8-dihydropterin + ATP <=> [1-(2-amino-7-methyl-4-oxo-7,8-dihydro-3H-pteridin-6-yl)]ethyl diphosphate + AMP + H+  (cytosol)
   Genes: (bin_018_contig161_24248_24802_+) or (bin_018_contig161_24703_25137_+)

600. N-ethylglycine:oxygen oxidoreductase (deaminating)
   N-ethylglycine + H2O + dioxygen + H+ => glyoxylate + ethylamine + hydrogen peroxide  (cytosol)
   Genes: bin_018_contig50_2216_2467_-

601. RXN-13329
   H+ + 2-iminoacetate + H2O => glyoxylate + ammonium  (cytosol)

602. sarcosine:oxygen oxidoreductase (deaminating)
   sarcosine + H2O + dioxygen => glyoxylate + methylamine + hydrogen peroxide  (cytosol)
   Genes: bin_018_contig50_2216_2467_-

603. 3.4.11.2-RXN
   a peptide with an N-terminal L-alanine + H2O => L-alanine + a peptide  (cytosol)
   Genes: (bin_018_contig201_3765_4445_+) or (bin_018_contig201_3072_3581_+) or (bin_018_contig201_4515_4925_+) or (bin_018_contig201_4940_5263_+) or (bin_018_contig201_2626_3081_+)

604. Fe(II):oxygen oxidoreductase
   4 Fe2+ + 4 H+ + dioxygen => 4 Fe3+ + 2 H2O  (cytosol)
   Genes: bin_018_contig183_1587_1919_+

605. RXN0-5267.cp
   4 H+ [extracellular] => 4 H+ [cytosol]

606. RXN-10942
   phytate + H2O => D-myo-inositol (1,2,3,5,6) pentakisphosphate + phosphate  (cytosol)
   Genes: bin_018_contig200_63878_64171_+

607. 2,4,6/3,5-Pentahydroxycyclohexanone hydro-lyase
   scyllo-inosose <=> H2O + 3D-(3,5/4)-trihydroxycyclohexane-1,2-dione  (cytosol)
   Genes: (bin_018_contig119_7090_7251_+) or (bin_018_contig119_7600_7995_+) or (bin_018_contig119_7270_7512_+)

608. rxn12147
   3D-(3,5/4)-trihydroxycyclohexane-1,2-dione + H2O => 5-deoxy-D-glucuronate + H+  (cytosol)
   Genes: (bin_018_contig119_5187_5360_+) or (bin_018_contig119_6398_6550_+) or (bin_018_contig119_5481_6266_+) or (bin_018_contig119_6560_6892_+)

609. RNase E
   RNase E degradation substrate mRNA + H2O => an mRNA fragment  (cytosol)
   Genes: bin_018_contig111_20576_23314_-

610. ATP:5-dehydro-2-deoxy-D-gluconate 6-phosphotransferase
   5-dehydro-2-deoxy-D-gluconate + ATP => H+ + 5-dehydro-2-deoxy-D-gluconate 6-phosphate + ADP  (cytosol)
   Genes: (bin_018_contig119_4866_5162_+) or (bin_018_contig119_3223_4887_+)

611. RXN-18448
   ATP + 2-methylbutanoate + CoA => diphosphate + AMP + (2S)-2-methylbutanoyl-CoA  (cytosol)
   Genes: (bin_018_contig182_8706_8948_+) or (bin_018_contig182_9020_10501_+)

612. RXN-20557
   an sn-glycero-3-phospho-N-(acyl)ethanolamine + H2O => an N-acylethanolamine + sn-glycerol 3-phosphate + H+  (cytosol)
   Genes: bin_018_contig105_8217_8549_+

613. 16S rRNA (guanine527-N7)-methyltransferase
   S-adenosyl-L-methionine + a guanine527 in 16S rRNA => S-adenosyl-L-homocysteine + an N7-methylguanine527 in 16S rRNA  (cytosol)
   Genes: bin_018_contig200_46818_47399_-

614. RXN-18447
   ATP + isobutanoate + CoA => diphosphate + AMP + isobutanoyl-CoA  (cytosol)
   Genes: (bin_018_contig182_8706_8948_+) or (bin_018_contig182_9020_10501_+)

615. RXN-18435
   a 7,8-dihydro-8-oxoguanine in DNA + H2O => 7,8-dihydro-8-oxoguanine + a 5'-phospho-[DNA] + a [DNA]-nucleotide-3'-phosphate + 4-oxo-2-pentenal + 2 H+  (cytosol)
   Genes: bin_018_contig49_3813_4139_+

616. RXN-18446
   ATP + 3-methylbutanoate + CoA => diphosphate + AMP + 3-methylbutanoyl-CoA  (cytosol)
   Genes: (bin_018_contig182_8706_8948_+) or (bin_018_contig182_9020_10501_+)

617. RXN-21266
   a purine base lesion in DNA + H2O => a [DNA]-nucleotide-3'-phosphate + a 5'-phospho-[DNA] + 4-oxo-2-pentenal + a modified nucleobase  (cytosol)
   Genes: bin_018_contig49_3813_4139_+

618. 2,6-diamino-4-hydroxy-5(N-methyl)formamidopyrimidine-DNA glycosylase
   a ring-opened 7-methylguanine in DNA + H2O => 2,6-diamino-4-hydroxy-5-(N-methyl)formamidopyrimidine + a 5'-phospho-[DNA] + a [DNA]-nucleotide-3'-phosphate + 4-oxo-2-pentenal + 2 H+  (cytosol)
   Genes: bin_018_contig49_3813_4139_+

619. phosphoribosyl 1,2-cyclic phosphodiesterase
   5-phospho-α-D-ribose 1,2-cyclic phosphate + H2O => H+ + α-D-ribose 1,5-bisphosphate  (cytosol)
   Genes: bin_018_contig118_3283_3555_+

620. RNase III
   RNase III mRNA processing substrate + 2 H2O => RNase III processing product mRNA + 2 an mRNA fragment  (cytosol)
   Genes: (bin_018_contig131_118_387_+) or (bin_018_contig131_448_669_+)

621. RXN2B4Q-50
   a (3R)-3-hydroxydodecanoyl-[acp] + UDP-3-N-[(3R)-3-hydroxyhexanoyl]-α-3-amino-3-deoxy-D-glucosamine => UDP-2-N-[(3R)-3-hydroxydodecanoyl]-3-N-[(3R)-3-hydroxyhexanoyl]-α-3-amino-3-deoxy-D-glucosamine + a soluble [acyl-carrier protein] + H+  (cytosol)
   Genes: (bin_018_contig131_11114_11737_+) or (bin_018_contig131_10883_11074_+)

622. RXN2B4Q-52
   lipid X (Brucella) + UDP-2-N-[(3R)-3-hydroxydodecanoyl]-3-N-[(3R)-3-hydroxyhexanoyl]-α-3-amino-3-deoxy-D-glucosamine => dephospho-lipid IVA (Brucella) + UDP + H+  (cytosol)
   Genes: bin_018_contig26_24522_25934_-

623. RXN2B4Q-53
   dephospho-lipid IVA (Brucella) + ATP => lipid IVA (Brucella) + ADP + H+  (cytosol)
   Genes: bin_018_contig192_21225_21566_+

624. RXN-22241
   a (3R)-3-hydroxy-15-methylhexanoyl-[acp] + UDP-3-O-[(3R)-3-hydroxy-13-methyltetradecanoyl]-α-D-glucosamine => UDP-2-N-[(3R)-3-hydroxy-15-methylhexadecanoyl]-3-O-[(3R)-3-hydroxy-13-methyltetradecanoyl]-α-D-glucosamine + a soluble [acyl-carrier protein] + H+  (cytosol)
   Genes: (bin_018_contig131_11114_11737_+) or (bin_018_contig131_10883_11074_+)

625. RXN-22237
   lipid X (P. gingivalis) + UDP-2-N-[(3R)-3-hydroxy-15-methylhexadecanoyl]-3-O-[(3R)-3-hydroxy-13-methyltetradecanoyl]-α-D-glucosamine => lipid A disaccharide (P. gingivalis) + UDP + H+  (cytosol)
   Genes: bin_018_contig26_24522_25934_-

626. RXN-22238
   lipid A disaccharide (P. gingivalis) + ATP => lipid IVA (P. gingivalis) + ADP + H+  (cytosol)
   Genes: bin_018_contig192_21225_21566_+

627. D-glycero-alpha-D-manno-heptose 1,7-bisphosphate 7-phosphatase
   D-glycero-α-D-manno-heptose 1,7-bisphosphate + H2O => D-glycero-α-D-manno-heptose 1-phosphate + phosphate  (cytosol)
   Genes: (bin_018_contig158_1441_1773_-) or (bin_018_contig158_740_1351_-)

628. RXN0-5265
   dioxygen + 4 H+ + 4 e- => 2 H2O  (cytosol)

629. RXN-20787
   a (3R)-3-hydroxydodecanoyl-[acp] + UDP-3-O-[(3R)-3-hydroxydecanoyl]-α-D-glucosamine => UDP-2-N-[(3R)-3-hydroxydodecanoyl]-3-O-[(3R)-3-hydroxydecanoyl]-α-D-glucosamine + a soluble [acyl-carrier protein] + H+  (cytosol)
   Genes: (bin_018_contig131_11114_11737_+) or (bin_018_contig131_10883_11074_+)

630. RXN-20785
   lipid X (P. putida) + UDP-2-N-[(3R)-3-hydroxydodecanoyl]-3-O-[(3R)-3-hydroxydecanoyl]-α-D-glucosamine => lipid A disaccharide (P. putida) + UDP + H+  (cytosol)
   Genes: bin_018_contig26_24522_25934_-

631. RXN-20784
   lipid A disaccharide (P. putida) + ATP => lipid IVA (P. putida) + ADP + H+  (cytosol)
   Genes: bin_018_contig192_21225_21566_+

632. RXNI-27
   a (3R)-3-hydroxyoctadecanoyl-[acp] + UDP-3-O-[(3R)-3-hydroxy-hexadecanoyl]-α-D-glucosamine => UDP-2-N-[(3R)-3-hydroxyoctadecanoyl]-3-O-[(3R)-3-hydroxyhexadecanoyl]-α-D-glucosamine + a soluble [acyl-carrier protein] + H+  (cytosol)
   Genes: (bin_018_contig131_11114_11737_+) or (bin_018_contig131_10883_11074_+)

633. RXN2DNV-2
   lipid X (H. pylori) + UDP-2-N-[(3R)-3-hydroxyoctadecanoyl]-3-O-[(3R)-3-hydroxyhexadecanoyl]-α-D-glucosamine => lipid A disaccharide (H. pylori) + UDP + H+  (cytosol)
   Genes: bin_018_contig26_24522_25934_-

634. RXN2DNV-3
   lipid A disaccharide (H. pylori) + ATP => lipid IVA (H. pylori) + ADP + H+  (cytosol)
   Genes: bin_018_contig192_21225_21566_+

635. Serratia marcescens nuclease
   a generic polynucleotide substrate + H2O => a 5'-phosphomononucleotide + a 5'-phosphooligonucleotide  (cytosol)
   Genes: bin_018_contig182_1903_2109_-

636. UDPglucose 4,6-hydro-lyase
   UDP-α-D-glucose <=> H2O + UDP-4-dehydro-6-deoxy-α-D-glucose  (cytosol)
   Genes: (bin_018_contig200_40822_41526_-) or (bin_018_contig200_41456_41878_-)

637. RXN-22245
   a (3R)-3-hydroxy-15-methylhexanoyl-[acp] + UDP-3-O-[(3R)-3-hydroxy-hexadecanoyl]-α-D-glucosamine => UDP-2-N-[(3R)-3-hydroxy-16-methylhexadecanoyl]-3-O-[(3R)-3-hydroxyhexadecanoyl]-α-D-glucosamine + a soluble [acyl-carrier protein] + H+  (cytosol)
   Genes: (bin_018_contig131_11114_11737_+) or (bin_018_contig131_10883_11074_+)

638. aldose 1-epimerase
   an [L-cysteine desulfurase]-S-sulfanyl-L-cysteine + a [TusA]-L-cysteine => an [L-cysteine desulfurase]-L-cysteine + a [TusA sulfur-carrier protein]-S-sulfanyl-L-cysteine  (cytosol)

639. rxn07846
   2 GTP => cyclic di-3',5'-guanylate + 2 diphosphate  (cytosol)
   Genes: (bin_018_contig182_1_228_+) or (bin_018_contig182_595_1191_+) or (bin_018_contig182_1198_1440_+)

640. RXN-11029
   Mur2Ac(oyl-L-Ala-γ-D-Glu-DAP-D-Ala-D-Ala)-PP-Dec + UDP-N-acetyl-α-D-glucosamine <=> H+ + {β-D-GlcNAc-(1→4)-3-O-[L-Ala-γ-D-Glu-DAP-D-Ala-D-Ala]-Mur2Ac}-PP-Dec + UDP  (cytosol)
   Genes: (bin_018_contig181_8867_9310_-) or (bin_018_contig181_9331_9744_-)

641. MurG transferase
   Und-PP-Mur2Ac-L-Ala-γ-D-Glu-L-Lys-D-Ala-D-Ala + UDP-N-acetyl-α-D-glucosamine <=> H+ + Und-PP-β-D-GlcNAc-(1->4)-MurNAc-L-Ala-γ-D-Glu-L-Lys-D-Ala-D-Ala + UDP  (cytosol)
   Genes: (bin_018_contig181_8867_9310_-) or (bin_018_contig181_9331_9744_-)

642. FMNH2-dependent monooxygenase
   isethionate + FMNH2 + dioxygen => glycolaldehyde + sulfite + H2O + FMN + 2 H+  (cytosol)
   Genes: (bin_018_contig156_12121_12987_+) or (bin_018_contig156_11905_12042_+) or (bin_018_contig82_2222_2911_+) or (bin_018_contig156_2012_3106_+) or (bin_018_contig82_3016_3378_+)

643. UDP-N-acetyl-D-glucosamine:N-acetylmuramoyl-pentapeptide-diphosphoundecaprenol 4-beta-N-acetylglucosaminlytransferase
   UDP-N-acetyl-α-D-glucosamine + a lipid I => a lipid II + UDP + H+  (cytosol)
   Genes: (bin_018_contig181_8867_9310_-) or (bin_018_contig181_9331_9744_-)

644. N-acetylmuramic acid L-alanine amidase
   a lipid II + H2O => ditrans,octacis-undecaprenyldiphospho-N-acetyl-(N-acetylglucosaminyl)muramate + a peptidoglycan pentapeptide  (cytosol)
   Genes: bin_018_contig111_23673_24518_+

645. RXN-22611
   Und-PP-Mur2Ac-L-Ala-γ-D-Glu-DAP-D-Ala-D-Lac + UDP-N-acetyl-α-D-glucosamine => β-D-GlcNAc-(1→4)-Mur2Ac(oyl-L-Ala-γ-D-Glu-DAP-D-Ala-D-Lac)-PP-Und + UDP + H+  (cytosol)
   Genes: (bin_018_contig181_8867_9310_-) or (bin_018_contig181_9331_9744_-)

646. RXN-22613
   β-D-GlcNAc-(1→4)-Mur2Ac(oyl-L-Ala-γ-D-Glu-DAP-D-Ala-D-Lac)-PP-Und + H2O => ditrans,octacis-undecaprenyldiphospho-N-acetyl-(N-acetylglucosaminyl)muramate + L-alanyl-γ-D-glutamyl-meso-2,6-diaminopimeloyl-D-alanyl-D-lactate + H+  (cytosol)
   Genes: bin_018_contig111_23673_24518_+

647. RXN-15341
   3-(N-morpholino)propanesulfonate + FMNH2 + dioxygen => 3-(N-morpholino)propanal + sulfite + H2O + FMN + 2 H+  (cytosol)
   Genes: (bin_018_contig156_12121_12987_+) or (bin_018_contig156_11905_12042_+) or (bin_018_contig82_2222_2911_+) or (bin_018_contig156_2012_3106_+) or (bin_018_contig82_3016_3378_+)

648. RXN-11346
   Und-PP-Mur2Ac-L-Ala-γ-D-Glu-L-Lys-D-Ala + UDP-N-acetyl-α-D-glucosamine <=> H+ + Und-PP-β-D-GlcNAc-(1→4)-Mur2Ac-L-Ala-γ-D-Glu-L-Lys-D-Ala + UDP  (cytosol)
   Genes: (bin_018_contig181_8867_9310_-) or (bin_018_contig181_9331_9744_-)

649. UDP-N-acetyl-D-glucosamine:N-acetylmuramoyl-L-alanyl-D-glutamyl-meso-2,6-diaminopimelyl-D-alanyl-D-alanine-diphosphoundecaprenol 4-β-N-acetylglucosaminlytransferase
   Und-PP-Mur2Ac-L-Ala-γ-D-Glu-DAP-D-Ala-D-Ala + UDP-N-acetyl-α-D-glucosamine <=> H+ + β-D-GlcNAc-(1→4)-Mur2Ac(oyl-L-Ala-γ-D-Glu-DAP-D-Ala-D-Ala)-PP-Und + UDP  (cytosol)
   Genes: (bin_018_contig181_8867_9310_-) or (bin_018_contig181_9331_9744_-)

650. FMN-dependent monooxygenase (taurine)
   1-butanesulfonate + dioxygen + FMNH2 => 1-butanal + sulfite + H2O + FMN + 2 H+  (cytosol)
   Genes: (bin_018_contig156_12121_12987_+) or (bin_018_contig156_11905_12042_+) or (bin_018_contig82_2222_2911_+) or (bin_018_contig156_2012_3106_+) or (bin_018_contig82_3016_3378_+)

651. RXN-22697
   an [L-cysteine desulfurase]-S-sulfanyl-L-cysteine + a [molybdopterin synthase sulfurtransferase]-L-cysteine => an [L-cysteine desulfurase]-L-cysteine + a [molybdopterin synthase sulfurtransferase]-S-sulfanyl-L-cysteine  (cytosol)

652. RXN-1841
   1-kestotriose + H2O => D-fructofuranose + sucrose  (cytosol)
   Genes: (bin_018_contig200_3819_4379_-) or (bin_018_contig200_4358_5197_-) or (bin_018_contig200_3251_3814_-) or (bin_018_contig200_1662_2348_-)

653. LEVANSUCRASE-RXN
   sucrose + a levan => a levan + D-glucopyranose  (cytosol)
   Genes: (bin_018_contig155_19439_20740_+) or (bin_018_contig155_20740_21243_+)

654. (2->6)-beta-D-fructan fructanohydrolase
   a levan + H2O => a fructooligosaccharide  (cytosol)
   Genes: (bin_018_contig200_4358_5197_-) or (bin_018_contig200_2320_2727_-) or (bin_018_contig200_3819_4379_-) or (bin_018_contig200_3251_3814_-) or (bin_018_contig200_1662_2348_-)